One subsystem of The Consensus Genome-Scale Metabolic Model of Yeast (hongzhonglu/digital_cell_course), a genome-scale metabolic model of Saccharomyces cerevisiae S288C: 6 reactions and 2 genes.

reaction | equation | compartment | EC | gene rule | PMID
4-hydroxy-L-threonine synthase | 4-(phosphonooxy)-L-threonine + H2O -> 4-hydroxy-L-threonine + phosphate | cytoplasm | 4.2.3.1 | THR4 | 8082795
pyridoxamine 5'-phosphate oxidase | H2O + oxygen + pyridoxamine 5'-phosphate -> ammonium + hydrogen peroxide + pyridoxal 5'-phosphate | cytoplasm | 1.4.3.5 | PDX3 | -
pyridoxine 5'-phosphate oxidase | oxygen + pyridoxine 5'-phosphate -> hydrogen peroxide + pyridoxal 5'-phosphate | cytoplasm | 1.4.3.5 | PDX3 | -
pyridoxine oxidase | oxygen + pyridoxine -> hydrogen peroxide + pyridoxal | cytoplasm | 1.4.3.5 | PDX3 | -
pyridoxal oxidase | ammonium + 2 H2O + 0.5 oxygen + pyridoxal -> 2 hydrogen peroxide + pyridoxamine | cytoplasm | 1.4.3.5 | PDX3 | -
pyridoxamine phosphatase | H2O + pyridoxamine 5'-phosphate -> phosphate + pyridoxamine | cytoplasm | - | - | -

Genes: THR4, PDX3

Subsystem: Vitamin b6 metabolism